cis-genanyl-CoA degradation in Bifidobacterium adolescentis
Subsystem of protein (wtscott31/megasphaera-mjr8396c-gem), a genome-scale metabolic model of Bifidobacterium adolescentis. It holds 4 reactions and 1 gene.

reaction | equation | compartment | EC | gene rule | PMID
Acetate:CoA ligase (AMP-forming) | ATP + CoA + Acetate => PPi + H+ + AMP + Acetyl-CoA | cytosol | 6.2.1.1 | - | -
ATP:acetate adenylyltransferase | ATP + Acetate => PPi + Acetyl adenylate | cytosol | 6.2.1.1 | - | -
acetyl adenylate:CoA acetyltransferase | CoA + Acetyl adenylate => H+ + AMP + Acetyl-CoA | cytosol | 6.2.1.1 | - | -
geranoyl-CoA:carbon-dioxide ligase (ADP-forming) | ATP + H2CO3 + Geranoyl-CoA <=> Phosphate + H+ + ADP + Isohexenyl-glutaconyl-CoA | cytosol | 6.4.1.5 | WP_370866488.1 | -